Cardiolipin Biosynthesis CL(13:0/15:0/16:0/22:0) (SMP0666588)

Organism: Rattus norvegicus
Category: Metabolite Pathway / Metabolic
Propagated by homology from SMP0225901

Description
Cardiolipin (CL) is an important component of the inner mitochondrial membrane where it constitutes about 20% of the total lipid composition. It is essential for the optimal function of numerous enzymes that are involved in mitochondrial energy metabolism (Wikipedia). Cardiolipin biosynthesis occurs mainly in the mitochondria, but there also exists an alternative synthesis route for CDP-diacylglycerol that takes place in the endoplasmic reticulum. This second route may supplement this pathway. All membrane-localized enzymes are coloured dark green in the image. First, dihydroxyacetone phosphate (or glycerone phosphate) from glycolysis is used by the cytosolic enzyme glycerol-3-phosphate dehydrogenase [NAD(+)] to synthesize sn-glycerol 3-phosphate. Second, the mitochondrial outer membrane enzyme glycerol-3-phosphate acyltransferase esterifies an acyl-group to the sn-1 position of sn-glycerol 3-phosphate to form 1-acyl-sn-glycerol 3-phosphate (lysophosphatidic acid or LPA). Third, the enzyme 1-acyl-sn-glycerol-3-phosphate acyltransferase converts LPA into phosphatidic acid (PA or 1,2-diacyl-sn-glycerol 3-phosphate) by esterifying an acyl-group to the sn-2 position of the glycerol backbone. PA is then transferred to the inner mitochondrial membrane to continue cardiolipin synthesis. Fourth, magnesium-dependent phosphatidate cytidylyltransferase catalyzes the conversion of PA into CDP-diacylglycerol. Fifth, CDP-diacylglycerol--glycerol-3-phosphate 3-phosphatidyltransferase synthesizes phosphatidylglycerophosphate (PGP). Sixth, phosphatidylglycerophosphatase and protein-tyrosine phosphatase dephosphorylates PGP to form phosphatidylglycerol (PG). Last, cardiolipin synthase catalyzes the synthesis of cardiolipin by transferring a phosphatidyl group from a second CDP-diacylglycerol to PG. It requires a divalent metal cation cofactor.

References
PMID 15057822, PMID 22673903, PMID 15489334, PMID 15632090